Dioxin degradation in Herminiimonas arsenicoxydans
Subsystem of Path2Models BMID000000141491, a genome-scale metabolic model of Herminiimonas arsenicoxydans. It holds 2 reactions and 3 genes.
The model assigns no subsystems; reactions are grouped by the KEGG pathway of their KEGG reaction, so a group may be only a fragment of its pathway. Arrows are two-way because the pipeline did not curate directions.

reaction | equation | compartment | EC | gene rule | PMID
acetaldehyde:NAD+ oxidoreductase (CoA-acetylating) | H(+) + NADH(2-) + acetyl-CoA(4-) <=> CoA + acetaldehyde + NAD(+) | intracellular | 1.2.1.10 | - | -
R03966 | (3E)-2-oxohex-3-enedioate <=> (3E)-2-oxohex-3-enedioate | intracellular | 5.3.2.-, 5.3.2.6 | HEAR0032 or HEAR1423 or HEAR3241 | -

Genes: HEAR0032, HEAR1423, HEAR3241